# Biosynthesis of nucleotide sugars - Exiguobacterium sp. AT1b
KEGG pathway eat01250
Organism: Exiguobacterium sp. AT1b (Prokaryotes > Bacteria > Bacilli > Exiguobacterium)
Genes are placed on KEGG's reference pathway by orthology. The organism may not use every step.
Class: Pathway map

UDP-MurNAc biosynthesis, Fru-6P => UDP-MurNAc (module M00995, complete in this genome)
Step 1: D-Fructose 6-phosphate => D-Glucosamine 6-phosphate. L-Glutamine + D-Fructose 6-phosphate <=> L-Glutamate + D-Glucosamine 6-phosphate (R00768, EC 2.6.1.16). Catalysed by glutamine---fructose-6-phosphate transaminase (isomerizing): EAT1b_1590, EAT1b_2199.
Step 2: D-Glucosamine 6-phosphate => alpha-D-Glucosamine 1-phosphate. alpha-D-Glucosamine 1-phosphate <=> D-Glucosamine 6-phosphate (R02060, EC 5.4.2.10). Catalysed by phosphoglucosamine mutase: EAT1b_1591.
Step 3: alpha-D-Glucosamine 1-phosphate => N-Acetyl-alpha-D-glucosamine 1-phosphate. Acetyl-CoA + alpha-D-Glucosamine 1-phosphate <=> CoA + N-Acetyl-alpha-D-glucosamine 1-phosphate (R05332, EC 2.3.1.157). Catalysed by bifunctional UDP-N-acetylglucosamine pyrophosphorylase / glucosamine-1-phosphate N-acetyltransferase: EAT1b_1688.
Step 4: N-Acetyl-alpha-D-glucosamine 1-phosphate => UDP-N-acetyl-alpha-D-glucosamine. UTP + N-Acetyl-alpha-D-glucosamine 1-phosphate <=> Diphosphate + UDP-N-acetyl-alpha-D-glucosamine (R00416, EC 2.7.7.23). Catalysed by bifunctional UDP-N-acetylglucosamine pyrophosphorylase / glucosamine-1-phosphate N-acetyltransferase: EAT1b_1688.
Step 5: UDP-N-acetyl-alpha-D-glucosamine => UDP-N-acetyl-3-(1-carboxyvinyl)-D-glucosamine. Phosphoenolpyruvate + UDP-N-acetyl-alpha-D-glucosamine <=> UDP-N-acetyl-3-(1-carboxyvinyl)-D-glucosamine + Orthophosphate (R00660, EC 2.5.1.7). Catalysed by UDP-N-acetylglucosamine 1-carboxyvinyltransferase: EAT1b_1305, EAT1b_1347.
Step 6: UDP-N-acetyl-3-(1-carboxyvinyl)-D-glucosamine => UDP-N-acetylmuramate. UDP-N-acetylmuramate + NAD+ <=> UDP-N-acetyl-3-(1-carboxyvinyl)-D-glucosamine + NADH + H+ (R03191, EC 1.3.1.98). Catalysed by UDP-N-acetylmuramate dehydrogenase: EAT1b_2027. Alternatively: UDP-N-acetylmuramate + NADP+ <=> UDP-N-acetyl-3-(1-carboxyvinyl)-D-glucosamine + NADPH + H+ (R03192, EC 1.3.1.98). Catalysed by UDP-N-acetylmuramate dehydrogenase: EAT1b_2027.

UDP-L-FucNAc biosynthesis, UDP-GlcNAc => UDP-L-FucNAc (module M00923, complete in this genome)
Step 1: UDP-N-acetyl-alpha-D-glucosamine => UDP-2-acetamido-2,6-dideoxy-beta-L-arabino-hexos-4-ulose. UDP-N-acetyl-alpha-D-glucosamine <=> UDP-2-acetamido-2,6-dideoxy-beta-L-arabino-hexos-4-ulose + H2O (R09697, EC 4.2.1.115). Catalysed by UDP-N-acetylglucosamine 4,6-dehydratase: EAT1b_1191.
Step 2: UDP-2-acetamido-2,6-dideoxy-beta-L-arabino-hexos-4-ulose <=> UDP-2-acetamido-2,6-dideoxy-beta-L-lyxo-4-hexulose (R12553, EC 1.1.1.367). Catalysed by UDP-2-acetamido-2,6-beta-L-arabino-hexul-4-ose reductase: EAT1b_1188.
Step 3: UDP-2-acetamido-2,6-dideoxy-beta-L-lyxo-4-hexulose => UDP-2-acetamido-2,6-dideoxy-beta-L-talose. UDP-2-acetamido-2,6-dideoxy-beta-L-lyxo-4-hexulose + NADPH + H+ <=> UDP-2-acetamido-2,6-dideoxy-beta-L-talose + NADP+ (R12552, EC 1.1.1.367). Catalysed by UDP-2-acetamido-2,6-beta-L-arabino-hexul-4-ose reductase: EAT1b_1188.
Step 4: UDP-2-acetamido-2,6-dideoxy-beta-L-talose <=> UDP-N-acetyl-beta-L-fucosamine (R10676, EC 5.1.3.28). Catalysed by UDP-N-acetyl-L-fucosamine synthase: EAT1b_1193.

UDP-Glc biosynthesis, Glc => UDP-Glc (module M00549, complete in this genome)
Step 1: alpha-D-Glucose => alpha-D-Glucose 6-phosphate. ATP + alpha-D-Glucose <=> ADP + alpha-D-Glucose 6-phosphate (R01786, EC 2.7.1.2). Catalysed by glucokinase: EAT1b_0550.
Step 2: alpha-D-Glucose 6-phosphate => D-Glucose 1-phosphate. D-Glucose 1-phosphate <=> alpha-D-Glucose 6-phosphate (R00959, EC 5.4.2.2). Catalysed by phosphoglucomutase: EAT1b_2438.
Step 3: D-Glucose 1-phosphate => UDP-glucose. UTP + D-Glucose 1-phosphate <=> Diphosphate + UDP-glucose (R00289, EC 2.7.7.9). Catalysed by UTP--glucose-1-phosphate uridylyltransferase: EAT1b_0858.

UDP-GlcA/GalA biosynthesis, UDP-Glc => UDP-GlcA => UDP-GalA (module M00999, complete in this genome)
Step 1: UDP-glucose => UDP-glucuronate. UDP-glucose + H2O + 2 NAD+ <=> UDP-glucuronate + 2 NADH + 2 H+ (R00286, EC 1.1.1.22). Catalysed by UDPglucose 6-dehydrogenase: EAT1b_1174.
Step 2: UDP-glucuronate <=> UDP-D-galacturonate (R01385, EC 5.1.3.6). Catalysed by UDP-glucuronate 4-epimerase: EAT1b_1377.

UDP-ManNAcA biosynthesis, UDP-GlcNAc => UDP-ManNAcA (module M01014, complete in this genome)
Step 1: UDP-N-acetyl-alpha-D-glucosamine <=> UDP-N-acetyl-D-mannosamine (R00420, EC 5.1.3.14). Catalysed by UDP-N-acetylglucosamine 2-epimerase (non-hydrolysing): EAT1b_1061.
Step 2: UDP-N-acetyl-D-mannosamine => UDP-N-acetyl-D-mannosaminouronate. UDP-N-acetyl-D-mannosamine + 2 NAD+ + H2O <=> UDP-N-acetyl-D-mannosaminouronate + 2 NADH + 2 H+ (R03317, EC 1.1.1.336). Catalysed by UDP-N-acetyl-D-mannosaminuronic acid dehydrogenase: EAT1b_1064.

dTDP-L-Rha biosynthesis, Glc-1P => dTDP-L-Rha (module M00793, partly present)
Step 1: D-Glucose 1-phosphate => dTDP-glucose. dTTP + D-Glucose 1-phosphate <=> Diphosphate + dTDP-glucose (R02328, EC 2.7.7.24). Catalysed by glucose-1-phosphate thymidylyltransferase: EAT1b_1185.
Step 2: dTDP-glucose => dTDP-4-oxo-6-deoxy-D-glucose. dTDP-glucose <=> dTDP-4-oxo-6-deoxy-D-glucose + H2O (R06513, EC 4.2.1.46). Catalysed by dTDP-glucose 4,6-dehydratase: EAT1b_1184.
Step 3: dTDP-4-oxo-6-deoxy-D-glucose => dTDP-4-dehydro-beta-L-rhamnose. Reaction R06514. No gene is listed for this step.
Step 4: dTDP-4-dehydro-beta-L-rhamnose => dTDP-L-rhamnose. dTDP-L-rhamnose + NADP+ <=> dTDP-4-dehydro-beta-L-rhamnose + NADPH + H+ (R02777, EC 1.1.1.133). Catalysed by dTDP-4-dehydrorhamnose reductase: EAT1b_2300.

UDP-GalNAcA biosynthesis, UDP-GlcNAc => UDP-GalNAcA (module M01036, partly present)
Step 1: UDP-N-acetyl-alpha-D-glucosamine => UDP-N-acetyl-2-amino-2-deoxy-D-glucuronate. UDP-N-acetyl-alpha-D-glucosamine + 2 NAD+ + H2O <=> UDP-N-acetyl-2-amino-2-deoxy-D-glucuronate + 2 NADH + 2 H+ (R00421, EC 1.1.1.136). Catalysed by UDP-N-acetyl-D-glucosamine/UDP-N-acetyl-D-galactosamine dehydrogenase: EAT1b_1374.
Step 2: UDP-N-acetyl-2-amino-2-deoxy-D-glucuronate <=> UDP-N-acetyl-D-galactosaminuronic acid. Reaction R08706. No gene is listed for this step.
Step 3: From the substrate of step 1: UDP-N-acetyl-alpha-D-glucosamine <=> UDP-N-acetyl-D-galactosamine. Reaction R00418. No gene is listed for this step.
Step 4: UDP-N-acetyl-D-galactosamine => UDP-N-acetyl-D-galactosaminuronic acid. UDP-N-acetyl-D-galactosamine + 2 NAD+ + H2O <=> UDP-N-acetyl-D-galactosaminuronic acid + 2 NADH + 2 H+ (R06894, EC 1.1.1.-). Catalysed by UDP-N-acetyl-D-glucosamine/UDP-N-acetyl-D-galactosamine dehydrogenase: EAT1b_1374.

GDP-Man biosynthesis, Fru-6P => GDP-Man (module M01000, partly present)
Step 1: D-Fructose 6-phosphate <=> D-Mannose 6-phosphate. D-Mannose 6-phosphate <=> D-Fructose 6-phosphate (R00772, EC 5.3.1.8). Catalysed by mannose-6-phosphate isomerase: EAT1b_1514, EAT1b_1882.
Step 2: D-Mannose 6-phosphate => D-Mannose 1-phosphate. Reaction R01818. No gene is listed for this step.
Step 3: D-Mannose 1-phosphate => GDP-mannose. GTP + D-Mannose 1-phosphate <=> Diphosphate + GDP-mannose (R00885, EC 2.7.7.13). Catalysed by mannose-1-phosphate guanylyltransferase: EAT1b_1513.

Further reactions
UDP-N-acetyl-alpha-D-glucosamine => UDP-2-acetamido-4-dehydro-2,6-dideoxyglucose. UDP-N-acetyl-alpha-D-glucosamine <=> UDP-2-acetamido-4-dehydro-2,6-dideoxyglucose + H2O (R10266, EC 4.2.1.135). Catalysed by UDP-N-acetylglucosamine 4,6-dehydratase: EAT1b_1378.
UDP-glucose <=> UDP-alpha-D-galactose (R00291, EC 5.1.3.2). Catalysed by UDP-glucose 4-epimerase: EAT1b_1209.
D-Glucose 1-phosphate => ADP-glucose. ATP + D-Glucose 1-phosphate <=> Diphosphate + ADP-glucose (R00948, EC 2.7.7.27). Catalysed by glucose-1-phosphate adenylyltransferase: EAT1b_2433, EAT1b_2434.
alpha-D-Glucose 6-phosphate <=> D-Fructose 6-phosphate (R13199, EC 5.3.1.9). Catalysed by glucose-6-phosphate isomerase: EAT1b_0746.
D-Fructose => D-Fructose 6-phosphate. ATP + D-Fructose <=> ADP + D-Fructose 6-phosphate (R00760, EC 2.7.1.4). Catalysed by fructokinase: EAT1b_0190.

Modules complete in this genome
UDP-Glc biosynthesis, Glc => UDP-Glc (M00549)
UDP-L-FucNAc biosynthesis, UDP-GlcNAc => UDP-L-FucNAc (M00923)
UDP-GlcNAc biosynthesis, prokaryotes, Fru-6P => UDP-GlcNAc (M00909)
UDP-MurNAc biosynthesis, Fru-6P => UDP-MurNAc (M00995)
UDP-GlcA/GalA biosynthesis, UDP-Glc => UDP-GlcA => UDP-GalA (M00999)
UDP-ManNAcA biosynthesis, UDP-GlcNAc => UDP-ManNAcA (M01014)
